Quorum sensing - Burkholderiales bacterium GJ-E10
KEGG pathway bbag02024
Organism: Burkholderiales bacterium GJ-E10 (Prokaryotes > Bacteria > Betaproteobacteria > unclassified Burkholderiales)
Genes are placed on KEGG's reference pathway by orthology. The organism may not use every step.
Only part of this genome's gene assignments is listed here.
Class: Cellular Processes > Cellular community - prokaryotes

Interactions and regulation (reference wiring, genes placed by orthology):
- E1O_29370 [qseC] activates E1O_29360 [qseB], E1O_24660 [kdpE] and E1O_11640 [glrR] by phosphorylation.
- E1O_29360 [qseB] induces expression of E1O_24350 [flhD] and E1O_24360 [flhC].
- E1O_11620 [glrK] activates E1O_11640 [glrR] by phosphorylation.

Genes:
- E1O_22960: phospho-2-dehydro-3-deoxyheptonate aldolase [K01626; EC 2.5.1.54]
- E1O_03190: anthranilate synthase component I [K01657; EC 4.1.3.27]
- E1O_02940: anthranilate synthase component II [K01658; EC 4.1.3.27]
- E1O_03600: long-chain-fatty-acid--CoA ligase [K01897; EC 6.2.1.3]
- E1O_09110: high-affinity branched-chain amino acid transport ATP-binding protein livG [K01995]
- E1O_09100: branched-chain amino acid transporter ATP-binding protein [K01996]
- E1O_09130: inner-membrane translocator [K01997]
- E1O_09120: probable amino-acid transmembrane abc transporter protein [K01998]
- E1O_09140: ABC transport system permease protein HAAT family [K01999]
- E1O_20230: peptide ABC transporter ATPase [K02031, K02032]
- E1O_20250: binding-protein-dependent transport systems inner membrane component [K02033]
- E1O_20240: ABC transporter [K02034]
- E1O_20260: putative extracellular solute-binding protein [K02035]
- E1O_24360: flagellar transcriptional activator FlhC [K02402]
- E1O_24350: flagellar transcriptional activator FlhD [K02403]
- E1O_23510: preprotein translocase subunit SecA [K03070; EC 7.4.2.8]
- E1O_27270: preprotein translocase subunit SecB [K03071]
- E1O_25370: preprotein translocase subunit SecE [K03073]
- E1O_07220: preprotein translocase subunit SecG [K03075]
- E1O_30120: preprotein translocase subunit SecY [K03076]
- E1O_30810: signal recognition particle protein [K03106; EC 3.6.5.4]
- E1O_28920: fused signal recognition particle receptor [K03110]
- E1O_22780: preprotein translocase subunit YajC [K03210]
- E1O_27930: YidC/Oxa1 family membrane protein insertase [K03217]
- E1O_10030: host factor-I protein [K03666]
- E1O_29370: sensory histidine kinase QseC [K07645; EC 2.7.13.3]
- E1O_29360: two-component system, OmpR family, response regulator QseB [K07666]
- E1O_24660: two-component system, OmpR family, KDP operon response regulator KdpE [K07667]
- E1O_11620: integral membrane sensor signal transduction histidine kinase [K07711; EC 2.7.13.3]
- E1O_11640: two-component system, NtrC family, response regulator GlrR [K07715]
- E1O_00830: CRP/FNR family transcriptional regulator, cyclic AMP receptor protein [K10914]
- E1O_22240: diaminohydroxyphosphoribosylaminopyrimidine deaminase [K11752; EC 3.5.4.26, 1.1.1.193]
- E1O_22550: rhamnosyltransferase [K12990; EC 2.4.1.-]
- E1O_12500: rhamnosyltransferase subunit B [K18101; EC 2.4.1.-]
- E1O_05890: NodT family RND efflux system outer membrane lipoprotein [K18139]
- E1O_06070: RND efflux system, outer membrane lipoprotein, NodT family [K18139]
- E1O_07880: RND efflux system, outer membrane lipoprotein, NodT family [K18139]
- E1O_13360: putative outer membrane transport protein [K18139]
- E1O_25940: uncharacterized protein [K18139]
- E1O_28710: toxoflavin biosynthesis protein ToxD [K20333]
- E1O_01680: putative conjugal transfer protein trbB [K20527; EC 7.4.2.8]
- E1O_12280: putative conjugal transfer protein trbB [K20527; EC 7.4.2.8]
- E1O_19370: putative conjugal transfer protein trbB [K20527; EC 7.4.2.8]
- E1O_01800: cagE, TrbE, VirB component of type IV transporter system [K20530; EC 7.4.2.8]
- E1O_04950: CagE, TrbE, VirB component of type IV transporter system [K20530; EC 7.4.2.8]
- E1O_12380: cagE, TrbE, VirB component of type IV transporter system [K20530; EC 7.4.2.8]
- E1O_19480: CagE, TrbE, VirB component of type IV transporter system [K20530; EC 7.4.2.8]
